Glutathione metabolism in Mycobacterium leprae (strain Br4923)
Subsystem of Path2Models BMID000000141453, a genome-scale metabolic model of Mycobacterium leprae (strain Br4923). It holds 5 reactions and 5 genes.
The model assigns no subsystems; reactions are grouped by the KEGG pathway of their KEGG reaction, so a group may be only a fragment of its pathway. Arrows are two-way because the pipeline did not curate directions.

1. 6-phospho-D-gluconate:NADP+ 2-oxidoreductase (decarboxylating), EC 1.1.1.-, 1.1.1.44
   CO(2) + D-ribulose 5-phosphate(2-) + NADPH <-> 6-phosphonatooxy-D-gluconate + NADP(+)  (intracellular)
   Genes: MLBr_02065 or MetaCyc_GJP6_2108_MONOMER

2. Isocitrate:NADP+ oxidoreductase (decarboxylating), EC 1.1.1.42
   CO(2) + 2-oxoglutarate + NADPH <-> NADP(+) + isocitrate(3-)  (intracellular)
   Genes: MLBr_02672

3. D-glucose-6-phosphate:NADP+ 1-oxidoreductase, EC 1.1.1.49
   H(+) + 6-O-phosphono-D-glucono-1,5-lactone + NADPH <-> NADP(+) + beta-D-glucose 6-phosphate(2-)  (intracellular)

4. R04951, EC 3.4.11.1, 3.4.11.2, 3.4.11.23, 3.4.13.-
   H2O + R-S-Cysteinylglycine <-> S-alkyl-L-cysteine + glycine  (intracellular)
   Genes: MLBr_01486 or MLBr_00864

5. L-cysteinylglycine dipeptidase, EC 3.4.11.1, 3.4.11.2, 3.4.11.23, 3.4.13.-, 3.4.13.18, 3.4.13.3
   H2O + L-cysteinylglycine <-> glycine + L-cysteine zwitterion  (intracellular)
   Genes: MLBr_01486 or MLBr_00864

Genes: MLBr_02065, MetaCyc_GJP6_2108_MONOMER, MLBr_01486, MLBr_00864, MLBr_02672